# Cardiolipin Biosynthesis CL(i-12:0/i-12:0/i-24:0/i-22:0) (SMP0051384, PW052292)

Organism: Homo sapiens
Category: Disease

## Description
Cardiolipin (CL) is an important component of the inner mitochondrial membrane where it constitutes about 20% of the total lipid composition. It is essential for the optimal function of numerous enzymes that are involved in mitochondrial energy metabolism. (Wikipedia) Cardiolipin biosynthesis occurs mainly in the mitochondria, but there also exists an alternative synthesis route for CDP-diacylglycerol that takes place in the endoplasmic reticulum. This second route may supplement this pathway. All membrane-localized enzymes are coloured dark green in the image. First, dihydroxyacetone phosphate (or glycerone phosphate) from glycolysis is used by the cytosolic enzyme glycerol-3-phosphate dehydrogenase [NAD(+)] to synthesize sn-glycerol 3-phosphate. Second, the mitochondrial outer membrane enzyme glycerol-3-phosphate acyltransferase esterifies an acyl-group to the sn-1 position of sn-glycerol 3-phosphate to form 1-acyl-sn-glycerol 3-phosphate (lysophosphatidic acid or LPA). Third, the enzyme 1-acyl-sn-glycerol-3-phosphate acyltransferase converts LPA into phosphatidic acid (PA or 1,2-diacyl-sn-glycerol 3-phosphate) by esterifying an acyl-group to the sn-2 position of the glycerol backbone. PA is then transferred to the inner mitochondrial membrane to continue cardiolipin synthesis. Fourth, magnesium-dependent phosphatidate cytidylyltransferase catalyzes the conversion of PA into CDP-diacylglycerol. Fifth, CDP-diacylglycerol--glycerol-3-phosphate 3-phosphatidyltransferase synthesizes phosphatidylglycerophosphate (PGP). Sixth, phosphatidylglycerophosphatase and protein-tyrosine phosphatase dephosphorylates PGP to form phosphatidylglycerol (PG). Last, cardiolipin synthase catalyzes the synthesis of cardiolipin by transferring a phosphatidyl group from a second CDP-diacylglycerol to PG. It requires a divalent metal cation cofactor. Newly synthesized cardiolipins undergo remodeling, a process carried out by the enzyme tafazzin. A mutated tafazzin gene disrupts this post-synthetic remodeling and causes Barth syndrome (BTHS), an X-linked human disease (PMID: 16973164). BTHS patients seem to lack acyl specificity and consequently, many potential cardiolipin species can exist (PMID: 16226238).

## Proteins
Phosphatidate cytidylyltransferase 2 (CDS2, O95674); Cardiolipin synthase (CRLS1, Q9UJA2); CDP-diacylglycerol--glycerol-3-phosphate 3-phosphatidyltransferase, mitochondrial (PGS1, Q32NB8); Glycerol-3-phosphate acyltransferase 1, mitochondrial (GPAM, Q9HCL2); Glycerol-3-phosphate dehydrogenase [NAD(+)], cytoplasmic (GPD1, P21695); Phosphatidylglycerophosphatase and protein-tyrosine phosphatase 1 (PTPMT1, Q8WUK0); 1-acyl-sn-glycerol-3-phosphate acyltransferase epsilon (AGPAT5, Q9NUQ2)

## Metabolites
CDP-DG(i-12:0/i-12:0); CDP-DG(i-24:0/i-22:0); CL(i-12:0/i-12:0/i-24:0/i-22:0); Coenzyme A; Cytidine monophosphate; Cytidine triphosphate; Dihydroxyacetone phosphate; Glycerol 3-phosphate; Hydrogen Ion; Isododecanoyl-CoA; LPA(i-12:0/0:0); NAD; NADH; PA(i-12:0/i-12:0); PG(i-12:0/i-12:0); PGP(i-12:0/i-12:0); Phosphate; Pyrophosphate; Water

## Steps
1. NADH + Dihydroxyacetone phosphate + Hydrogen Ion => NAD + Glycerol 3-phosphate; catalysed by Glycerol-3-phosphate dehydrogenase [NAD(+)], cytoplasmic (GPD1)
2. Isododecanoyl-CoA + Glycerol 3-phosphate => Coenzyme A + LPA(i-12:0/0:0); catalysed by Glycerol-3-phosphate acyltransferase 1, mitochondrial (GPAM)
3. LPA(i-12:0/0:0) + Isododecanoyl-CoA => Coenzyme A + PA(i-12:0/i-12:0); catalysed by 1-acyl-sn-glycerol-3-phosphate acyltransferase epsilon (AGPAT5)
4. PA(i-12:0/i-12:0) + Cytidine triphosphate => Pyrophosphate + CDP-DG(i-12:0/i-12:0); catalysed by Phosphatidate cytidylyltransferase 2 (CDS2); EC 2.7.7.41
5. CDP-DG(i-12:0/i-12:0) + Glycerol 3-phosphate => Cytidine monophosphate + PGP(i-12:0/i-12:0); catalysed by CDP-diacylglycerol--glycerol-3-phosphate 3-phosphatidyltransferase, mitochondrial (PGS1); EC 2.7.8.5
6. Water + PGP(i-12:0/i-12:0) => PG(i-12:0/i-12:0) + Phosphate; catalysed by Phosphatidylglycerophosphatase and protein-tyrosine phosphatase 1 (PTPMT1)
7. PG(i-12:0/i-12:0) + CDP-DG(i-24:0/i-22:0) => Cytidine monophosphate + CL(i-12:0/i-12:0/i-24:0/i-22:0); catalysed by Cardiolipin synthase (CRLS1)

## Linked pathways
Glycolysis via Dihydroxyacetone phosphate

## References
PMID 16678169, PMID 21173190, PMID 22409430, PMID 18238778, PMID 16460752, PMID 24549054, PMID 7772607, PMID 14702039, PMID 17974005